Cell Wall/Membrane/Envelope Metabolism in an organism or community that the file does not name
Subsystem of GCF_015550705.1 (pascalaldo/bigg_models_data), a genome-scale metabolic model of an organism or community that the file does not name. It holds 3 reactions and 3 genes.
The model file names no subsystems; reactions are grouped by the subsystem or pathway that their identifiers have in BiGG, VMH, KEGG or MetaCyc, so a group may be only a fragment of its pathway.

- H2O + 1D-myo-Inositol 1-phosphate => Myo-Inositol + Phosphate in the cytosol. Myo-inositol 1-phosphatase, encoded by CLOINNGCF_015550705_13005.
- N-Acetyl-D-glucosamine 1-phosphate + UTP + H+ => Diphosphate + UDP-N-acetyl-D-glucosamine in the cytosol. UDP-N-acetylglucosamine diphosphorylase, encoded by CLOINNGCF_015550705_12320.
- Phosphoenolpyruvate + UDP-N-acetyl-D-glucosamine => Phosphate + UDP-N-acetyl-3-O-(1-carboxyvinyl)-D-glucosamine in the cytosol. UDP-N-acetylglucosamine 1-carboxyvinyltransferase, encoded by CLOINNGCF_015550705_17195.

Genes: CLOINNGCF_015550705_13005, CLOINNGCF_015550705_17195, CLOINNGCF_015550705_12320